One subsystem of AGORA2 Streptococcus mutans U2B, a genome-scale metabolic model of Streptococcus mutans U2B, version 2.01: 16 reactions and 2 genes.

reaction | equation | compartment | EC | gene rule | PMID
Chorismate pyruvate lyase | chorismate -> 4-hydroxybenzoate + Pyruvate | cytosol | 4.1.3.40 | - | -
Hydroxybenzoate octaprenyltransferase | 4-hydroxybenzoate + all-trans-Octaprenyl diphosphate -> 3-Octaprenyl-4-hydroxybenzoate + Diphosphate | cytosol | 2.5.1.39 | - | -
Octaprenyl-hydroxybenzoate decarboxylase | 3-Octaprenyl-4-hydroxybenzoate + H+ -> 2-Octaprenylphenol + CO2 | cytosol | 4.1.1.- | - | -
2-Octaprenylphenol hydroxylase (anaerobic) | 2-Octaprenylphenol + 2 ATP + 3 H2O + NAD+ -> 2-Octaprenyl-6-hydroxyphenol + 2 ADP + 3 H+ + NADH + 2 phosphate | cytosol | - | - | -
2-octaprenyl-6-hydroxyphenol methylase | 2-Octaprenyl-6-hydroxyphenol + S-Adenosyl-L-methionine -> 2-Octaprenyl-6-methoxyphenol + S-Adenosyl-L-homocysteine + H+ | cytosol | 2.1.1.222, 2.1.1.64 | - | -
2-octaprenyl-6-methoxyphenol hydroxylase (anaerobic) | 2-Octaprenyl-6-methoxyphenol + 2 ATP + 3 H2O + NAD+ -> 2-Octaprenyl-6-methoxy-1,4-benzoquinol + 2 ADP + 3 H+ + NADH + 2 phosphate | cytosol | 1.14.13.- | - | -
2-Octaprenyl-6-methoxy-benzoquinol methylase | 2-Octaprenyl-6-methoxy-1,4-benzoquinol + S-Adenosyl-L-methionine -> 2-Octaprenyl-3-methyl-6-methoxy- 1,4-benzoquinol + S-Adenosyl-L-homocysteine + H+ | cytosol | 2.1.1.201 | - | -
2-Octaprenyl-3-methyl-6-methoxy-1,4-benzoquinol hydroxylase (anaerobic) | 2-Octaprenyl-3-methyl-6-methoxy- 1,4-benzoquinol + 2 ATP + 3 H2O + NAD+ -> 2-Octaprenyl-3-methyl-5-hydroxy-6-methoxy-1,4-benzoquinol + 2 ADP + 3 H+ + NADH + 2 phosphate | cytosol | 1.14.13.- | - | -
3-Dimethylubiquinonol 3-methyltransferase | 2-Octaprenyl-3-methyl-5-hydroxy-6-methoxy-1,4-benzoquinol + S-Adenosyl-L-methionine -> S-Adenosyl-L-homocysteine + H+ + Ubiquinol-8 | cytosol | 2.1.1.64 | - | -
S-adenosylmethione:2-demthylmenaquinone methyltransferase (menaquinone 8) | 2-Demethylmenaquinone 8 + S-Adenosyl-L-methionine <-> S-Adenosyl-L-homocysteine + H+ + Menaquinone 8 | cytosol | - | 857106.3.1303.peg or 857106.3.1305.peg | -
2 succinyl 6 hydroxy 2 4 cyclohexadiene 1 carboxylate synthase | 2-Oxoglutarate + H+ + Isochorismate <-> 2-Succinyl-6-hydroxy-2,4-cyclohexadiene-1-carboxylate + CO2 + Pyruvate | cytosol | 4.2.99.20, 2.2.1.9 | - | -
O-succinylbenzoate-CoA synthase | 2-Succinyl-6-hydroxy-2,4-cyclohexadiene-1-carboxylate -> H2O + o-Succinylbenzoate | cytosol | 4.2.1.- | - | -
o-succinylbenzoate-CoA ligase | ATP + CoA + o-Succinylbenzoate -> AMP + Diphosphate + O-Succinylbenzoyl-CoA | cytosol | 6.2.1.26 | - | -
naphthoate synthase | O-Succinylbenzoyl-CoA -> CoA + 1,4-Dihydroxy-2-naphthoate | cytosol | 4.1.3.36 | - | -
1,4-dihydroxy-2-naphthoate octaprenyltransferase | 1,4-Dihydroxy-2-naphthoate + all-trans-Octaprenyl diphosphate -> 2-Demethylmenaquinone 8 + CO2 + H+ + Diphosphate | cytosol | - | - | -
isochorismate synthase | chorismate <-> Isochorismate | cytosol | 5.4.99.6 | - | -

Genes: 857106.3.1303.peg, 857106.3.1305.peg

Subsystem: Ubiquinone and other terpenoid-quinone biosynthesis